# Fatty acid biosynthesis - Lactococcus lactis subsp. cremoris A76
KEGG pathway llr00061
Organism: Lactococcus lactis subsp. cremoris A76 (Prokaryotes > Bacteria > Bacilli > Lactococcus)
Genes are placed on KEGG's reference pathway by orthology. The organism may not use every step.
Class: Metabolism > Lipid metabolism

## Fatty acid biosynthesis, elongation (module M00083, complete in this genome)
Step 1: Acetyl-[acyl-carrier protein] + Malonyl-[acyl-carrier protein] => Acetoacetyl-[acp]. Acetyl-[acyl-carrier protein] + Malonyl-[acyl-carrier protein] <=> Acetoacetyl-[acp] + CO2 + Acyl-carrier protein (R04355, EC 2.3.1.179). Catalysed by 3-oxoacyl-[acyl-carrier-protein] synthase II: llh_8935.
Step 2: Acetoacetyl-[acp] <=> (3R)-3-Hydroxybutanoyl-[acyl-carrier protein]. (3R)-3-Hydroxybutanoyl-[acyl-carrier protein] + NADP+ <=> Acetoacetyl-[acp] + NADPH + H+ (R04533, EC 1.1.1.100). Catalysed by 3-oxoacyl-[acyl-carrier protein] reductase: llh_8835, llh_8940, llh_7405.
Step 3: (3R)-3-Hydroxybutanoyl-[acyl-carrier protein] <=> But-2-enoyl-[acyl-carrier protein]. (3R)-3-Hydroxybutanoyl-[acyl-carrier protein] <=> But-2-enoyl-[acyl-carrier protein] + H2O (R04428, EC 4.2.1.59). Catalysed by 3-hydroxyacyl-[acyl-carrier-protein] dehydratase: llh_10180, llh_8925.
Step 4: But-2-enoyl-[acyl-carrier protein] <=> Butyryl-[acp]. Butyryl-[acp] + NAD+ <=> But-2-enoyl-[acyl-carrier protein] + NADH + H+ (R04429, EC 1.3.1.9). Catalysed by enoyl-[acyl-carrier protein] reductase I: llh_10175. Alternatively: Butyryl-[acp] + NADP+ <=> But-2-enoyl-[acyl-carrier protein] + NADPH + H+ (R04430, EC 1.3.1.10). Catalysed by enoyl-[acyl-carrier protein] reductase I: llh_10175.
Step 5: Butyryl-[acp] + Malonyl-[acyl-carrier protein] => 3-Oxohexanoyl-[acp]. Butyryl-[acp] + Malonyl-[acyl-carrier protein] <=> 3-Oxohexanoyl-[acp] + CO2 + Acyl-carrier protein (R04952, EC 2.3.1.179). Catalysed by 3-oxoacyl-[acyl-carrier-protein] synthase II: llh_8935.
Step 6: 3-Oxohexanoyl-[acp] <=> (3R)-3-Hydroxyhexanoyl-[acyl-carrier protein]. (3R)-3-Hydroxyhexanoyl-[acyl-carrier protein] + NADP+ <=> 3-Oxohexanoyl-[acp] + NADPH + H+ (R04953, EC 1.1.1.100). Catalysed by 3-oxoacyl-[acyl-carrier protein] reductase: llh_8835, llh_8940, llh_7405.
Step 7: (3R)-3-Hydroxyhexanoyl-[acyl-carrier protein] <=> trans-Hex-2-enoyl-[acp]. (3R)-3-Hydroxyhexanoyl-[acyl-carrier protein] <=> trans-Hex-2-enoyl-[acp] + H2O (R04954, EC 4.2.1.59). Catalysed by 3-hydroxyacyl-[acyl-carrier-protein] dehydratase: llh_10180, llh_8925.
Step 8: trans-Hex-2-enoyl-[acp] <=> Hexanoyl-[acp]. Hexanoyl-[acp] + NAD+ <=> trans-Hex-2-enoyl-[acp] + NADH + H+ (R04955, EC 1.3.1.9). Catalysed by enoyl-[acyl-carrier protein] reductase I: llh_10175. Alternatively: Hexanoyl-[acp] + NADP+ <=> trans-Hex-2-enoyl-[acp] + NADPH + H+ (R04956, EC 1.3.1.10). Catalysed by enoyl-[acyl-carrier protein] reductase I: llh_10175.
Step 9: Hexanoyl-[acp] + Malonyl-[acyl-carrier protein] => 3-Oxooctanoyl-[acp]. Hexanoyl-[acp] + Malonyl-[acyl-carrier protein] <=> 3-Oxooctanoyl-[acp] + CO2 + Acyl-carrier protein (R04957, EC 2.3.1.179). Catalysed by 3-oxoacyl-[acyl-carrier-protein] synthase II: llh_8935.
Step 10: 3-Oxooctanoyl-[acp] <=> (3R)-3-Hydroxyoctanoyl-[acyl-carrier protein]. (3R)-3-Hydroxyoctanoyl-[acyl-carrier protein] + NADP+ <=> 3-Oxooctanoyl-[acp] + NADPH + H+ (R04536, EC 1.1.1.100). Catalysed by 3-oxoacyl-[acyl-carrier protein] reductase: llh_8835, llh_8940, llh_7405.
Step 11: (3R)-3-Hydroxyoctanoyl-[acyl-carrier protein] <=> trans-Oct-2-enoyl-[acp]. (3R)-3-Hydroxyoctanoyl-[acyl-carrier protein] <=> trans-Oct-2-enoyl-[acp] + H2O (R04537, EC 4.2.1.59). Catalysed by 3-hydroxyacyl-[acyl-carrier-protein] dehydratase: llh_10180, llh_8925.
Step 12: trans-Oct-2-enoyl-[acp] <=> Octanoyl-[acp]. Octanoyl-[acp] + NAD+ <=> trans-Oct-2-enoyl-[acp] + NADH + H+ (R04958, EC 1.3.1.9). Catalysed by enoyl-[acyl-carrier protein] reductase I: llh_10175. Alternatively: Octanoyl-[acp] + NADP+ <=> trans-Oct-2-enoyl-[acp] + NADPH + H+ (R04959, EC 1.3.1.10). Catalysed by enoyl-[acyl-carrier protein] reductase I: llh_10175.
Step 13: Octanoyl-[acp] + Malonyl-[acyl-carrier protein] => 3-Oxodecanoyl-[acp]. Octanoyl-[acp] + Malonyl-[acyl-carrier protein] <=> 3-Oxodecanoyl-[acp] + CO2 + Acyl-carrier protein (R04960, EC 2.3.1.179). Catalysed by 3-oxoacyl-[acyl-carrier-protein] synthase II: llh_8935.
Step 14: 3-Oxodecanoyl-[acp] <=> (3R)-3-Hydroxydecanoyl-[acyl-carrier protein]. (3R)-3-Hydroxydecanoyl-[acyl-carrier protein] + NADP+ <=> 3-Oxodecanoyl-[acp] + NADPH (R04534, EC 1.1.1.100). Catalysed by 3-oxoacyl-[acyl-carrier protein] reductase: llh_8835, llh_8940, llh_7405.
Step 15: (3R)-3-Hydroxydecanoyl-[acyl-carrier protein] <=> trans-Dec-2-enoyl-[acp]. (3R)-3-Hydroxydecanoyl-[acyl-carrier protein] <=> trans-Dec-2-enoyl-[acp] + H2O (R04535, EC 4.2.1.59). Catalysed by 3-hydroxyacyl-[acyl-carrier-protein] dehydratase: llh_10180, llh_8925.
Step 16: trans-Dec-2-enoyl-[acp] <=> Decanoyl-[acp]. Decanoyl-[acp] + NAD+ <=> trans-Dec-2-enoyl-[acp] + NADH + H+ (R04961, EC 1.3.1.9). Catalysed by enoyl-[acyl-carrier protein] reductase I: llh_10175. Alternatively: Decanoyl-[acp] + NADP+ <=> trans-Dec-2-enoyl-[acp] + NADPH + H+ (R04962, EC 1.3.1.10). Catalysed by enoyl-[acyl-carrier protein] reductase I: llh_10175.
Step 17: Decanoyl-[acp] + Malonyl-[acyl-carrier protein] => 3-Oxododecanoyl-[acp]. Decanoyl-[acp] + Malonyl-[acyl-carrier protein] <=> 3-Oxododecanoyl-[acp] + CO2 + Acyl-carrier protein (R04963, EC 2.3.1.179). Catalysed by 3-oxoacyl-[acyl-carrier-protein] synthase II: llh_8935.
Step 18: 3-Oxododecanoyl-[acp] <=> (3R)-3-Hydroxydodecanoyl-[acyl-carrier protein]. (3R)-3-Hydroxydodecanoyl-[acyl-carrier protein] + NADP+ <=> 3-Oxododecanoyl-[acp] + NADPH + H+ (R04964, EC 1.1.1.100). Catalysed by 3-oxoacyl-[acyl-carrier protein] reductase: llh_8835, llh_8940, llh_7405.
Step 19: (3R)-3-Hydroxydodecanoyl-[acyl-carrier protein] <=> trans-Dodec-2-enoyl-[acp]. (3R)-3-Hydroxydodecanoyl-[acyl-carrier protein] <=> trans-Dodec-2-enoyl-[acp] + H2O (R04965, EC 4.2.1.59). Catalysed by 3-hydroxyacyl-[acyl-carrier-protein] dehydratase: llh_10180, llh_8925.
Step 20: trans-Dodec-2-enoyl-[acp] <=> Dodecanoyl-[acyl-carrier protein]. Dodecanoyl-[acyl-carrier protein] + NAD+ <=> trans-Dodec-2-enoyl-[acp] + NADH + H+ (R04724, EC 1.3.1.9). Catalysed by enoyl-[acyl-carrier protein] reductase I: llh_10175. Alternatively: Dodecanoyl-[acyl-carrier protein] + NADP+ <=> trans-Dodec-2-enoyl-[acp] + NADPH + H+ (R04725, EC 1.3.1.10). Catalysed by enoyl-[acyl-carrier protein] reductase I: llh_10175.
Step 21: Dodecanoyl-[acyl-carrier protein] + Malonyl-[acyl-carrier protein] => 3-Oxotetradecanoyl-[acp]. Dodecanoyl-[acyl-carrier protein] + Malonyl-[acyl-carrier protein] <=> 3-Oxotetradecanoyl-[acp] + CO2 + Acyl-carrier protein (R04726, EC 2.3.1.179). Catalysed by 3-oxoacyl-[acyl-carrier-protein] synthase II: llh_8935.
Step 22: 3-Oxotetradecanoyl-[acp] <=> (3R)-3-Hydroxytetradecanoyl-[acyl-carrier protein]. (3R)-3-Hydroxytetradecanoyl-[acyl-carrier protein] + NADP+ <=> 3-Oxotetradecanoyl-[acp] + NADPH + H+ (R04566, EC 1.1.1.100). Catalysed by 3-oxoacyl-[acyl-carrier protein] reductase: llh_8835, llh_8940, llh_7405.
Step 23: (3R)-3-Hydroxytetradecanoyl-[acyl-carrier protein] <=> trans-Tetradec-2-enoyl-[acp]. (3R)-3-Hydroxytetradecanoyl-[acyl-carrier protein] <=> trans-Tetradec-2-enoyl-[acp] + H2O (R04568, EC 4.2.1.59). Catalysed by 3-hydroxyacyl-[acyl-carrier-protein] dehydratase: llh_10180, llh_8925.
Step 24: trans-Tetradec-2-enoyl-[acp] <=> Tetradecanoyl-[acp]. Tetradecanoyl-[acp] + NAD+ <=> trans-Tetradec-2-enoyl-[acp] + NADH + H+ (R04966, EC 1.3.1.9). Catalysed by enoyl-[acyl-carrier protein] reductase I: llh_10175. Alternatively: Tetradecanoyl-[acp] + NADP+ <=> trans-Tetradec-2-enoyl-[acp] + NADPH + H+ (R04967, EC 1.3.1.10). Catalysed by enoyl-[acyl-carrier protein] reductase I: llh_10175.
Step 25: Tetradecanoyl-[acp] + Malonyl-[acyl-carrier protein] => 3-Oxohexadecanoyl-[acp]. Tetradecanoyl-[acp] + Malonyl-[acyl-carrier protein] <=> 3-Oxohexadecanoyl-[acp] + CO2 + Acyl-carrier protein (R04968, EC 2.3.1.179). Catalysed by 3-oxoacyl-[acyl-carrier-protein] synthase II: llh_8935.
Step 26: 3-Oxohexadecanoyl-[acp] <=> (3R)-3-Hydroxypalmitoyl-[acyl-carrier protein]. (3R)-3-Hydroxypalmitoyl-[acyl-carrier protein] + NADP+ <=> 3-Oxohexadecanoyl-[acp] + NADPH + H+ (R04543, EC 1.1.1.100). Catalysed by 3-oxoacyl-[acyl-carrier protein] reductase: llh_8835, llh_8940, llh_7405.
Step 27: (3R)-3-Hydroxypalmitoyl-[acyl-carrier protein] <=> trans-Hexadec-2-enoyl-[acp]. (3R)-3-Hydroxypalmitoyl-[acyl-carrier protein] <=> trans-Hexadec-2-enoyl-[acp] + H2O (R04544, EC 4.2.1.59). Catalysed by 3-hydroxyacyl-[acyl-carrier-protein] dehydratase: llh_10180, llh_8925.
Step 28: trans-Hexadec-2-enoyl-[acp] <=> Hexadecanoyl-[acp]. Hexadecanoyl-[acp] + NAD+ <=> trans-Hexadec-2-enoyl-[acp] + NADH + H+ (R04969, EC 1.3.1.9). Catalysed by enoyl-[acyl-carrier protein] reductase I: llh_10175. Alternatively: Hexadecanoyl-[acp] + NADP+ <=> trans-Hexadec-2-enoyl-[acp] + NADPH + H+ (R04970, EC 1.3.1.10). Catalysed by enoyl-[acyl-carrier protein] reductase I: llh_10175.

## Fatty acid biosynthesis, initiation (module M00082, complete in this genome)
Step 1: Acetyl-CoA <=> Malonyl-CoA. ATP + Acetyl-CoA + HCO3- <=> ADP + Orthophosphate + Malonyl-CoA (R00742, EC 6.4.1.2). Catalysed by acetyl-CoA carboxylase, biotin carboxylase subunit: llh_8920; acetyl-CoA carboxylase carboxyl transferase subunit alpha: llh_8910; acetyl-CoA carboxylase carboxyl transferase subunit beta: llh_8915; acetyl-CoA carboxylase biotin carboxyl carrier protein: llh_8930.
Step 2: Malonyl-CoA => Malonyl-[acyl-carrier protein]. Malonyl-CoA + Acyl-carrier protein <=> CoA + Malonyl-[acyl-carrier protein] (R01626, EC 2.3.1.39). Catalysed by [acyl-carrier-protein] S-malonyltransferase: llh_8945.
Step 3: From the substrate of step 1: Acetyl-CoA => Acetyl-[acyl-carrier protein]. Reaction R01624. No gene is listed for this step.
Step 4: Acetyl-[acyl-carrier protein] + Malonyl-[acyl-carrier protein] => Acetoacetyl-[acp]. Reaction R04355 (llh_8935), as in step 1 of module M00083.
Alternative to steps 3-4: Acetyl-CoA + Malonyl-[acyl-carrier protein] => Acetoacetyl-[acp]. Acetyl-CoA + Malonyl-[acyl-carrier protein] <=> Acetoacetyl-[acp] + CoA + CO2 (R10707, EC 2.3.1.180). Catalysed by 3-oxoacyl-[acyl-carrier-protein] synthase III: llh_8955.

## Further reactions
Acyl-[acyl-carrier protein] + Malonyl-[acyl-carrier protein] => 3-Oxoacyl-[acyl-carrier protein]. Acyl-[acyl-carrier protein] + Malonyl-[acyl-carrier protein] <=> 3-Oxoacyl-[acyl-carrier protein] + CO2 + Acyl-carrier protein (R02768, EC 2.3.1.179). Catalysed by 3-oxoacyl-[acyl-carrier-protein] synthase II: llh_8935.
3-Oxoacyl-[acyl-carrier protein] <=> (3R)-3-Hydroxyacyl-[acyl-carrier protein]. (3R)-3-Hydroxyacyl-[acyl-carrier protein] + NADP+ <=> 3-Oxoacyl-[acyl-carrier protein] + NADPH + H+ (R02767, EC 1.1.1.100). Catalysed by 3-oxoacyl-[acyl-carrier protein] reductase: llh_8835, llh_8940, llh_7405.
(3R)-3-Hydroxyacyl-[acyl-carrier protein] <=> trans-2,3-Dehydroacyl-[acyl-carrier protein]. (3R)-3-Hydroxyacyl-[acyl-carrier protein] <=> trans-2,3-Dehydroacyl-[acyl-carrier protein] + H2O (R10208, EC 4.2.1.59). Catalysed by 3-hydroxyacyl-[acyl-carrier-protein] dehydratase: llh_10180, llh_8925.
trans-2,3-Dehydroacyl-[acyl-carrier protein] <=> Acyl-[acyl-carrier protein]. Acyl-[acyl-carrier protein] + NAD+ <=> trans-2,3-Dehydroacyl-[acyl-carrier protein] + NADH + H+ (R01403, EC 1.3.1.9). Catalysed by enoyl-[acyl-carrier protein] reductase I: llh_10175.
trans-2,3-Dehydroacyl-[acyl-carrier protein] <=> Acyl-[acyl-carrier protein]. Acyl-[acyl-carrier protein] + NADP+ <=> trans-2,3-Dehydroacyl-[acyl-carrier protein] + NADPH + H+ (R01404, EC 1.3.1.10). Catalysed by enoyl-[acyl-carrier protein] reductase I: llh_10175.
Hexadecanoyl-[acp] + Malonyl-[acyl-carrier protein] => 3-Oxostearoyl-[acp]. Hexadecanoyl-[acp] + Malonyl-[acyl-carrier protein] <=> 3-Oxostearoyl-[acp] + Acyl-carrier protein + CO2 (R07762, EC 2.3.1.179). Catalysed by 3-oxoacyl-[acyl-carrier-protein] synthase II: llh_8935.
3-Oxostearoyl-[acp] <=> (3R)-3-Hydroxyoctadecanoyl-[acyl-carrier protein]. 3-Oxostearoyl-[acp] + NADPH + H+ <=> (3R)-3-Hydroxyoctadecanoyl-[acyl-carrier protein] + NADP+ (R07763, EC 1.1.1.100). Catalysed by 3-oxoacyl-[acyl-carrier protein] reductase: llh_8835, llh_8940, llh_7405.
(3R)-3-Hydroxyoctadecanoyl-[acyl-carrier protein] <=> (2E)-Octadecenoyl-[acp]. (3R)-3-Hydroxyoctadecanoyl-[acyl-carrier protein] <=> (2E)-Octadecenoyl-[acp] + H2O (R07764, EC 2.3.1.-, 4.2.1.-). Catalysed by 3-hydroxyacyl-[acyl-carrier-protein] dehydratase: llh_10180, llh_8925.
(2E)-Octadecenoyl-[acp] <=> Octadecanoyl-[acyl-carrier protein]. (2E)-Octadecenoyl-[acp] + NADH + H+ <=> Octadecanoyl-[acyl-carrier protein] + NAD+ (R07765, EC 1.3.1.9). Catalysed by enoyl-[acyl-carrier protein] reductase I: llh_10175.

## Compounds on the reference map, across all species
Acetyl-CoA; Malonyl-CoA; Palmitoyl-CoA; Acyl-[acyl-carrier protein]; Acyl-carrier protein; Hexadecanoic acid; Malonate; Long-chain fatty acid; 3-Oxoacyl-[acyl-carrier protein]; trans-2,3-Dehydroacyl-[acyl-carrier protein]; (9Z)-Octadecenoic acid; Oleoyl-[acyl-carrier protein]; Malonyl-[acyl-carrier protein]; (3R)-3-Hydroxyacyl-[acyl-carrier protein]; Octadecanoic acid; Decanoic acid; Dodecanoic acid; Long-chain acyl-CoA; Acetyl-[acyl-carrier protein]; Octadecanoyl-[acyl-carrier protein]; cis-Dec-3-enoyl-[acp]; But-2-enoyl-[acyl-carrier protein]; (3R)-3-Hydroxybutanoyl-[acyl-carrier protein]; (3R)-3-Hydroxydecanoyl-[acyl-carrier protein]; (3R)-3-Hydroxyoctanoyl-[acyl-carrier protein]; (3R)-3-Hydroxypalmitoyl-[acyl-carrier protein]; (3R)-3-Hydroxytetradecanoyl-[acyl-carrier protein]; Dodecanoyl-[acyl-carrier protein]; Acetoacetyl-[acp]; Butyryl-[acp]; 3-Oxohexanoyl-[acp]; (3R)-3-Hydroxyhexanoyl-[acyl-carrier protein]; trans-Hex-2-enoyl-[acp]; Hexanoyl-[acp]; 3-Oxooctanoyl-[acp]; trans-Oct-2-enoyl-[acp]; Octanoyl-[acp]; 3-Oxodecanoyl-[acp]; trans-Dec-2-enoyl-[acp]; Decanoyl-[acp]; 3-Oxododecanoyl-[acp]; (3R)-3-Hydroxydodecanoyl-[acyl-carrier protein]; trans-Dodec-2-enoyl-[acp]; 3-Oxotetradecanoyl-[acp]; trans-Tetradec-2-enoyl-[acp]; Tetradecanoyl-[acp]; 3-Oxohexadecanoyl-[acp]; trans-Hexadec-2-enoyl-[acp]; Hexadecanoyl-[acp]; Octanoic acid; Tetradecanoic acid; (9Z)-Hexadecenoic acid; 3-Oxostearoyl-[acp]; (3R)-3-Hydroxyoctadecanoyl-[acyl-carrier protein]; (2E)-Octadecenoyl-[acp]; Hexadecenoyl-[acyl-carrier protein]; Long-chain acyl-[acyl-carrier protein]; n-7 Unsaturated acyl-[acyl-carrier protein]

## Modules complete in this genome
Fatty acid biosynthesis, initiation (M00082)
Fatty acid biosynthesis, elongation (M00083)

## Related pathways
Citrate cycle (TCA cycle); Fatty acid degradation; Glycerolipid metabolism; Glycerophospholipid metabolism; Pyruvate metabolism; Lipoic acid metabolism
